# Cardiolipin Biosynthesis CL(16:0/16:1(9Z)/22:5(7Z,10Z,13Z,16Z,19Z)/20:4(5Z,8Z,11Z,14Z)) (SMP0664284)

Organism: Rattus norvegicus
Category: Metabolite Pathway / Metabolic

## Summary
Cardiolipin (CL) is an important component of the inner mitochondrial membrane where it constitutes about 20% of the total lipid composition. It is essential for the optimal function of numerous enzymes that are involved in mitochondrial energy metabolism (Wikipedia). Cardiolipin biosynthesis occurs mainly in the mitochondria, but there also exists an alternative synthesis route for CDP-diacylglycerol that takes place in the endoplasmic reticulum. This second route may supplement this pathway. All membrane-localized enzymes are coloured dark green in the image. First, dihydroxyacetone phosphate (or glycerone phosphate) from glycolysis is used by the cytosolic enzyme glycerol-3-phosphate dehydrogenase [NAD(+)] to synthesize sn-glycerol 3-phosphate. Second, the mitochondrial outer membrane enzyme glycerol-3-phosphate acyltransferase esterifies an acyl-group to the sn-1 position of sn-glycerol 3-phosphate to form 1-acyl-sn-glycerol 3-phosphate (lysophosphatidic acid or LPA). Third, the enzyme 1-acyl-sn-glycerol-3-phosphate acyltransferase converts LPA into phosphatidic acid (PA or 1,2-diacyl-sn-glycerol 3-phosphate) by esterifying an acyl-group to the sn-2 position of the glycerol backbone. PA is then transferred to the inner mitochondrial membrane to continue cardiolipin synthesis. Fourth, magnesium-dependent phosphatidate cytidylyltransferase catalyzes the conversion of PA into CDP-diacylglycerol. Fifth, CDP-diacylglycerol--glycerol-3-phosphate 3-phosphatidyltransferase synthesizes phosphatidylglycerophosphate (PGP). Sixth, phosphatidylglycerophosphatase and protein-tyrosine phosphatase dephosphorylates PGP to form phosphatidylglycerol (PG). Last, cardiolipin synthase catalyzes the synthesis of cardiolipin by transferring a phosphatidyl group from a second CDP-diacylglycerol to PG. It requires a divalent metal cation cofactor.

## References
PMID 15057822, PMID 22673903, PMID 15489334, PMID 15632090